homoserinebiosynthesis in an organism or community that the file does not name
Subsystem of PlantCoreMetabolism v1.3.0 (cropsinsilico/tissue-specific-FBA-models), a genome-scale metabolic model of an organism or community that the file does not name. It holds 6 reactions and 11 genes.

1. ASPARTATEKIN-RXN:Aspartate kinase, EC 2.7.2.4
   0.9 ATP + L-ASPARTATE + 0.1 aATP + 0.1 H+ => 0.2 aADP + 0.8 ADP + L-BETA-ASPARTYL-P  (compartment p1)
   Genes: Glyma.16G049300 or Glyma.02G066100 or Glyma.08G107800 or Glyma.19G102100 or Glyma.05G151100 or Glyma.18G002900 or Glyma.16G147300

2. ASPARTATE-SEMIALDEHYDE-DEHYDROGENASE-RXN:Aspartate-semialdehyde dehydrogenase, EC 1.2.1.11
   H+ + L-BETA-ASPARTYL-P + NADPH => NADP + Pi + L-ASPARTATE-SEMIALDEHYDE  (compartment p1)
   Genes: Glyma.05G240700 or Glyma.08G047800

3. HOMOSERDEHYDROG-RXN:Homoserine dehydrogenase, EC 1.1.1.3
   NADPH + H+ + L-ASPARTATE-SEMIALDEHYDE => HOMO-SER + NADP  (compartment p1)
   Genes: Glyma.05G151100 or Glyma.07G116600 or Glyma.08G107800 or Glyma.18G002900 or Glyma.20G053200

4. HOMOSERDEHYDROG-RXN:Homoserine dehydrogenase, EC 1.1.1.3
   H+ + L-ASPARTATE-SEMIALDEHYDE + NADH => HOMO-SER + NAD  (compartment p1)
   Genes: Glyma.05G151100 or Glyma.07G116600 or Glyma.08G107800 or Glyma.18G002900 or Glyma.20G053200

5. HOMOSERDEHYDROG-RXN:Homoserine dehydrogenase, EC 1.1.1.3
   L-ASPARTATE-SEMIALDEHYDE + NADPH + H+ => HOMO-SER + NADP  (compartment p2)
   Genes: Glyma.05G151100 or Glyma.07G116600 or Glyma.08G107800 or Glyma.18G002900 or Glyma.20G053200

6. HOMOSERDEHYDROG-RXN:Homoserine dehydrogenase, EC 1.1.1.3
   H+ + L-ASPARTATE-SEMIALDEHYDE + NADH => HOMO-SER + NAD  (compartment p2)
   Genes: Glyma.05G151100 or Glyma.07G116600 or Glyma.08G107800 or Glyma.18G002900 or Glyma.20G053200

Genes: Glyma.16G049300, Glyma.02G066100, Glyma.08G107800, Glyma.19G102100, Glyma.05G151100, Glyma.18G002900, Glyma.16G147300, Glyma.07G116600, Glyma.20G053200, Glyma.05G240700, Glyma.08G047800